AGORA2 Streptococcus salivarius K12: Galactose metabolism
Organism: Streptococcus salivarius K12
7 reactions and 14 genes.

- H2O + Lactose 6-phosphate <=> 6-Phospho-D-galactose + beta D-glucose in the cytosol. 6-phospho-beta-galactosidase (EC 3.2.1.85), encoded by RSSL_RS00630 or WP_037597316.1.
- 6-Phospho-D-galactose <=> D-Tagatose 6-phosphate in the cytosol. galactose-6-phosphate isomerase (EC 5.3.1.26), encoded by RSSL_RS00605 or RSSL_RS00610.
- 2-Dehydro-3-deoxy-D-galactonate 6-phosphate <=> Glyceraldehyde 3-phosphate + Pyruvate in the cytosol. 2-dehydro-3-deoxy-6-phosphogalactonate aldolase (EC 4.1.2.21), encoded by WP_002891526.1 or RSSL_RS07750.
- D-Tagatose 1,6-biphosphate <=> Dihydroxyacetone phosphate + Glyceraldehyde 3-phosphate in the cytosol. Tagatose-bisphosphate aldolase (EC 4.1.2.40), encoded by RSSL_RS00615.
- D-Glucose 1-phosphate + H+ + UTP <=> Diphosphate + UDPglucose in the cytosol. UTP-Glucose-1-Phosphate Uridylyltransferase (EC 2.7.7.9), encoded by WP_002891986.1 or RSSL_RS09425.
- UDPglucose <=> UDP-D-galactose(2-) in the cytosol. UDPglucose 4-Epimerase (EC 5.1.3.2), encoded by RSSL_RS04730 or RSSL_RS06695 or WP_002890829.1.
- 1,4-Lactone + H2O <=> 4-Hydroxyacid + H+ in the cytosol. 1,4-Lactone hydroxyacylhydrolase, encoded by WP_037597255.1_B or WP_037597255.1_A.

Genes: RSSL_RS00630, WP_037597316.1, WP_002891526.1, RSSL_RS07750, RSSL_RS00605, RSSL_RS00610, WP_002891986.1, RSSL_RS09425, WP_037597255.1_B, WP_037597255.1_A, RSSL_RS00615, RSSL_RS04730, RSSL_RS06695, WP_002890829.1